One subsystem of iHBEC (MSBIDynamics/HMPV-Host-VBOF), a genome-scale metabolic model of Homo sapiens: 7 reactions and 5 genes.
The model file names no subsystems; reactions are grouped by the subsystem or pathway that their identifiers have in BiGG, VMH, KEGG or MetaCyc, so a group may be only a fragment of its pathway.

1. Acyl CoA oxidase  hexadecanoyl CoA   peroxisomal
   O2 + Palmitoyl-CoA (n-C16:0CoA) => Hydrogen peroxide + Trans-Hexadec-2-enoyl-CoA  (peroxisome/glyoxysome)
   Genes: ACOX1 or ACOX1
   Rhea 40169, 40168; MetaNetX MNXR95367

2. Carnitine O aceyltransferase  mitochondrial, EC 2.3.1.7
   O Acetylcarnitine + CoA <=> Acetyl-CoA + L-Carnitine  (mitochondria)
   Genes: CRAT
   Rhea 21136, 21137; KEGG R02396; MetaNetX MNXR96926

3. Carnitine O acetyltransferase  reverse direction  peroxisomal, EC 2.3.1.7
   Acetyl-CoA + L-Carnitine <=> O Acetylcarnitine + CoA  (peroxisome/glyoxysome)
   Genes: CRAT
   Rhea 21136, 21137; KEGG R02396; MetaNetX MNXR96926

4. Malonyl-CoA Decarboxylase cytoplasmic, EC 4.1.1.9
   H+ + Malonyl CoA => Acetyl-CoA + CO2  (cytosol)
   Genes: MLYCD
   Rhea 18781, 18782; KEGG R00233; MetaNetX MNXR101412

5. Malonyl-CoA Decarboxylase, mitochondrial, EC 4.1.1.9
   H+ + Malonyl CoA => Acetyl-CoA + CO2  (mitochondria)
   Genes: MLYCD
   Rhea 18781, 18782; KEGG R00233; MetaNetX MNXR101412

6. Lecithin-cholesterol acyltransferase
   Chsterol c + Phosphatidylcholine (homo sapiens) => Lysophosphatidylcholine (homo sapiens) + Cholesterol ester (from FULLR2)  (extracellular space)
   Genes: LCAT
   MetaNetX MNXR101020

7. Peroxisomal acyl-CoA thioesterase
   H2O + Pristanoyl-CoA; 2,6,10,14-tetramethylpentadecanoyl-CoA => CoA + H+ + Pristanic acid  (peroxisome/glyoxysome)
   Genes: ACOT2
   MetaNetX MNXR103327

Genes: ACOX1, CRAT, MLYCD, LCAT, ACOT2

Subsystem: Fatty Acid Metabolism